Reactions with no subsystem in an organism or community that the file does not name (part 2 of 2)
Subsystem of iPN730_etac (itsamit/Lachancea-kluyveri), a genome-scale metabolic model of an organism or community that the file does not name. It holds 273 reactions and 209 genes.

reaction | equation | compartment | EC | gene rule | PMID
rxn09532_m0: acyl carrier protein synthase, mitochondrial | CoA + H2O -> 2 H plus + Phosphopantetheine + Adenosine 3 5 bisphosphate | mitochondria | - | PCCGCIGL_07108 | -
rxn09626_c0: C-3 sterol dehydrogenase (4-methylzymosterol) | intermediate methylzymosterol I + NAD -> intermediate methylzymosterol II + CO2 + H plus + NADH | cytosol | - | PCCGCIGL_08045 | -
rxn09579_r0: sphingoid base phosphate phosphatase phytosphingosine 1 phosphate endoplasmic reticulum | H2O + Phytosphingosine 1 phosphate -> Phosphate + Phytosphingosine | endoplasmic_Reticulum | - | PCCGCIGL_02003 | -
rxn13351_c0: Mannose-(inositol-P)2-ceramide, ceramide-3 (24C) phospholipase C | H2O + 0.01 mannose inositol P2 ceramide ceramide 3 24C yeast specific -> Ceramide 3 Phytosphingosine n C24 0OH + H plus + Mannose inositol P2 | cytosol | - | PCCGCIGL_01725 | -
rxn09400_c0: 1,3-beta-glucan synthase | UDP_glucose -> 1 3 beta Glucan + H plus + UDP | cytosol | 2.4.1.34 | PCCGCIGL_04784 or PCCGCIGL_00997 or PCCGCIGL_01860 or PCCGCIGL_07018 or PCCGCIGL_00996 or PCCGCIGL_06758 or PCCGCIGL_02451 or PCCGCIGL_06759 | -
rxn09611_c0: Endo 1 3 beta glucan glucohydrase | 1 3 beta Glucan + H2O -> D_Glucose | cytosol | 3.2.1.39 | PCCGCIGL_06772 | -
rxn09502_c0: Glucokinase | ATP + D_Glucose -> ADP + beta D Glucose 6 phosphate + H plus | cytosol | - | PCCGCIGL_01642 | -
rxn08767_z6: acetyl CoA acyltransferase hexadecanoyl CoA peroxisomal | 3 Oxostearoyl CoA + CoA -> Acetyl_CoA + Palmitoyl_CoA | peroxisome | 2.3.1.16 | PCCGCIGL_04444 | -
rxn01726_z6: carnitine O acetyltransferase reverse direction peroxisomal | Acetyl_CoA + Carnitine -> O_Acetylcarnitine + CoA | peroxisome | 2.3.1.7 | PCCGCIGL_05750 | -
rxn09584_c0: mannose-inositol phosphorylceramide synthase (ceramide-2, 26C), yeast-specific | GDP_mannose + 0.01 Inositol phosphorylceramide ceramide 2 26C yeast specific -> GDP + H plus + 0.01 mannose inositol phosphorylceramide ceramide 2 26C yeast specific | cytosol | - | PCCGCIGL_02175 or PCCGCIGL_07360 | -
rxn13356_c0: Mannose-inositol phosphorylceramide, ceramide-2 (26C) phospholipase C | H2O + 0.01 mannose inositol phosphorylceramide ceramide 2 26C yeast specific -> Ceramide 2 Phytosphingosine n C26 0 + H plus + mannose 1D myo Inositol 1 phosphate | cytosol | - | PCCGCIGL_01725 | -
rxn13330_c0: inositol phosphorylceramide, ceramide-3 (24C) phospholipase C | H2O + 0.01 Inositol phosphorylceramide ceramide 3 24C yeast specific -> Ceramide 3 Phytosphingosine n C24 0OH + H plus + Inositol 1 phosphate | cytosol | - | PCCGCIGL_01725 | -
rxn08451_z6: fatty acid CoA ligase tetradecenoate peroxisomal | ATP + CoA + tetradecenoate <-> AMP + PPi + Tetradecenoyl_CoA | peroxisome | 6.2.1.3 | PCCGCIGL_04700 | -
rxn09472_z6: fatty acid oxidation (double bonds on even num. carbon), peroxisomal | 6 CoA + 6 H2O + 6 NAD + NADPH + 6 O2 + Tetradecenoyl_CoA -> 7 Acetyl_CoA + 6 H2O2 + 5 H plus + 6 NADH + NADP | peroxisome | - | PCCGCIGL_00576 or PCCGCIGL_04444 or PCCGCIGL_00502 or PCCGCIGL_04586 or PCCGCIGL_04337 | -
rxn09471_z6: Fatty acid oxidation (double bond on odd num. carbon), peroxisomal | 6 CoA + 6 H2O + 6 NAD + 5 O2 + Tetradecenoyl_CoA -> 7 Acetyl_CoA + 5 H2O2 + 6 H plus + 6 NADH | peroxisome | - | PCCGCIGL_00576 or PCCGCIGL_04444 or PCCGCIGL_00502 or PCCGCIGL_04586 | -
rxn00558_c0: glucose 6 phosphate isomerase | D glucose 6 phosphate <-> D fructose 6 phosphate | cytosol | 5.3.1.9 | PCCGCIGL_07299 | -
rxn00559_c0: mannose 6 phosphate isomerase | D mannose 6 phosphate <-> D fructose 6 phosphate | cytosol | 5.3.1.8 | PCCGCIGL_04747 | -
rxn13218_c0: trans-aconitate 3-methyltransferase | trans_Aconitate + S Adenosyl L methionine -> E 3 carboxyl 2 pentenedioate 5 methyl ester + S Adenosyl homocysteine | cytosol | - | PCCGCIGL_07771 | -
rxn09521_c0: g-glutamyltransferase | L_Alanine + GSH -> Cys_Gly + 5 L Glutamyl L alanine | cytosol | - | PCCGCIGL_00475 | -
rxn09614_c0: mevalonate kinase (utp) | Mevalonic_acid + UTP -> 5_phosphomevalonate + H plus + UDP | cytosol | - | PCCGCIGL_07032 | -
rxn09532_z6: CoA hydrolase peroxisomal | CoA + H2O -> 2 H plus + Phosphopantetheine + Adenosine 3 5 bisphosphate | peroxisome | - | PCCGCIGL_07586 | -
rxn09602_c0: Ceramide-2 synthase (26C) | Hexacosanoyl_CoA + Phytosphingosine -> Ceramide 2 Phytosphingosine n C26 0 + CoA + H plus | cytosol | - | PCCGCIGL_03627 | -
rxn00859_c0: histidinol dehydrogenase | H2O + L_Histidinol + 2 NAD -> 3 H plus + L_Histidine + 2 NADH | cytosol | 1.1.1.23 | PCCGCIGL_01664 | -
rxn09585_c0: mannose-inositol phosphorylceramide synthase (ceramide-2, 24C), yeast-specific | GDP_mannose + 0.01 Inositol phosphorylceramide ceramide 2 24C yeast specific -> GDP + H plus + 0.01 mannose inositol phosphorylceramide ceramide 2 24C yeast specific | cytosol | - | PCCGCIGL_02175 or PCCGCIGL_07360 | -
rxn13355_c0: Mannose-inositol phosphorylceramide, ceramide-2 (24C) phospholipase C | H2O + 0.01 mannose inositol phosphorylceramide ceramide 2 24C yeast specific -> Ceramide 2 Phytosphingosine n C24 0 + H plus + mannose 1D myo Inositol 1 phosphate | cytosol | - | PCCGCIGL_01725 | -
rxn01726_m0: carnitine O aceyltransferase mitochondrial | O_Acetylcarnitine + CoA <-> Acetyl_CoA + Carnitine | mitochondria | 2.3.1.7 | PCCGCIGL_05750 | -
rxn13253_e0: Endopolygalacturonase (extracellular) | H2O + Pectin -> D_Galacturonate | extra_organism | - | PCCGCIGL_00750 | -
rxn09468_z6: Fatty acid oxidation (double bond on even num. carbon), peroxisomal | 8 CoA + 8 H2O + 8 NAD + NADPH + 8 O2 + Octadecenoyl_CoA -> 9 Acetyl_CoA + 8 H2O2 + 7 H plus + 8 NADH + NADP | peroxisome | - | PCCGCIGL_00576 or PCCGCIGL_04444 or PCCGCIGL_00502 or PCCGCIGL_04586 or PCCGCIGL_04337 | -
rxn00014_m0: Cytochrome c peroxidase mitochondrial | 2 Cytochrome c2 plus + H2O2 <-> 2 Cytochrome c3 plus + 2 H2O | mitochondria | 1.11.1.5 | PCCGCIGL_01964 or PCCGCIGL_03244 | -
rxn13255_e0: episterol ester hydrolase yeast specific extracellular | 0.01 episterol ester yeast specific + H2O -> 0.01 Episterol + H plus + 0.02 Palmitate + 0.655 hexadecenoate + 0.01 hexacosanoate + 0.03 Octadecanoate (n-C18:0) + 0.27 octadecenoate + 0.015 Myristic_acid | extra_organism | - | PCCGCIGL_06265 | -
rxn09522_m0: succinate dehydrogenase (ubiquinone-6), mitochondrial | FADH2 + Ubiquinone_6 <-> FAD + Ubiquinol_6 | mitochondria | - | PCCGCIGL_03758 or PCCGCIGL_07546 or PCCGCIGL_06177 or PCCGCIGL_08263 | -
rxn08441_z6: peroxisomal acyl CoA thioesterase | H2O + Myristoyl_CoA -> CoA + H plus + Myristic_acid | peroxisome | 3.1.2.2 | PCCGCIGL_06376 | -
rxn09464_z6: Fatty acid oxidation (double bonds on odd num. carbon), peroxisomal | 8 CoA + 8 H2O + 8 NAD + 6 O2 + Octadecynoyl_CoA -> 9 Acetyl_CoA + 6 H2O2 + 8 H plus + 8 NADH | peroxisome | - | PCCGCIGL_00576 or PCCGCIGL_04444 or PCCGCIGL_00502 or PCCGCIGL_04586 | -
rxn13350_c0: Mannose-(inositol-P)2-ceramide, ceramide-2 (26C) phospholipase C | H2O + 0.01 mannose inositol P2 ceramide ceramide 2 26C yeast specific -> Ceramide 2 Phytosphingosine n C26 0 + H plus + Mannose inositol P2 | cytosol | - | PCCGCIGL_01725 | -
rxn13255_c0: episterol ester hydrolase, yeast-specific | 0.01 episterol ester yeast specific + H2O -> 0.01 Episterol + H plus + 0.02 Palmitate + 0.655 hexadecenoate + 0.01 hexacosanoate + 0.03 Octadecanoate (n-C18:0) + 0.27 octadecenoate + 0.015 Myristic_acid | cytosol | - | PCCGCIGL_03756 | -
rxn09611_e0: Exo-1,3-beta-glucan glucohydrase, extracellular | 1 3 beta Glucan + H2O -> D_Glucose | extra_organism | 3.2.1.39 | PCCGCIGL_00468 or PCCGCIGL_05908 | -
rxn01726_c0: carnitine O acetyltransferase | Acetyl_CoA + Carnitine -> O_Acetylcarnitine + CoA | cytosol | 2.3.1.7 | PCCGCIGL_05380 or PCCGCIGL_02092 | -
rxn09582_c0: mannose-inositol phosphorylceramide synthase (ceramide-3, 26C), yeast-specific | GDP_mannose + 0.01 Inositol phosphorylceramide ceramide 3 26C yeast specific -> GDP + H plus + 0.01 mannose inositol phosphorylceramide ceramide 3 26C | cytosol | - | PCCGCIGL_02175 or PCCGCIGL_07360 | -
rxn13358_c0: Mannose-inositol phosphorylceramide, ceramide-3 (26C) phospholipase C | H2O + 0.01 mannose inositol phosphorylceramide ceramide 3 26C -> Ceramide 3 Phytosphingosine n C26 0OH + H plus + mannose 1D myo Inositol 1 phosphate | cytosol | - | PCCGCIGL_01725 | -
rxn05792_c0: Peptide alpha N acetyltransferase | Acetyl_CoA + Peptide -> Nalpha_Acetylpeptide + CoA + H plus | cytosol | 2.3.1.88 | PCCGCIGL_02156 or PCCGCIGL_07962 | -
rxn09878_c0: polyamine oxidase | N1_Acetylspermidine + H2O + O2 -> 3_Aminopropanal + N_Acetylputrescine + H2O2 | cytosol | 1.5.3.11 | PCCGCIGL_03340 | -
rxn13200_c0: 3-Isopropylmalate 3-methyltransferase | 3_Isopropylmalate + S Adenosyl L methionine -> 3 isopropylmalate methyl ester + S Adenosyl homocysteine | cytosol | - | PCCGCIGL_07771 | -
rxn09632_e0: thiamin diphosphatase, extracellular | 2 H2O + TPP -> H plus + 2 Phosphate + Thiamin | extra_organism | - | PCCGCIGL_06529 | -
rxn30358_c0: Ceramide-1 synthase (24C) | tetracosanoyl-CoA (n-C24:0CoA) + Sphinganine -> Ceramide 1 Sphinganine n C24 0 + CoA + H plus | cytosol | - | PCCGCIGL_03627 | -
rxn08857_c0: Lysyl-tRNA synthetase | ATP + L_Lysine + tRNALys -> AMP + L Lysine tRNA Lys + PPi | cytosol | 6.1.1.6 | PCCGCIGL_02705 | -
rxn09397_c0: glycogen (starch) synthase | H2O + UDP_glucose -> Amylose + H plus + UDP | cytosol | 2.4.1.11 | PCCGCIGL_01995 or PCCGCIGL_02987 | -
rxn09399_c0: 1,4-alpha-glucan branching enzyme | Amylose -> Glycogen + H2O | cytosol | 2.4.1.18 | PCCGCIGL_03170 | -
rxn13299_c0: glycogen phosphorylase | Glycogen + Phosphate -> Glucose 1 phosphate | cytosol | 2.4.1.1 | PCCGCIGL_04598 | -
rxn13297_c0: glucan 1,4-alpha-glucosidase | Glycogen + H2O -> D_Glucose | cytosol | - | PCCGCIGL_05417 | -
rxn05745_m0: aconitase mitochondrial | 2_Methylcitrate <-> Methylisocitrate | mitochondria | - | PCCGCIGL_00912 | -
rxn09509_g0: Glycolipid 1,2-alpha-D-mannosyltransferase, Golgi apparatus | GDP_mannose + alpha D mannosyl2 beta D mannosyl diacetylchitobiosyldiphosphodolichol -> GDP + H plus + alpha D mannosyl3 beta D mannosyl diacetylchitodiphosphodolichol | Golgi_Apparatus | - | PCCGCIGL_03960 or PCCGCIGL_04132 or PCCGCIGL_01991 or PCCGCIGL_07374 or PCCGCIGL_07308 or PCCGCIGL_07341 | -
rxn05273_g0: phosphatidylserine decarboxylase yeast specific Golgi | H plus + 0.01 ps_BS -> CO2 + 0.01 Phosphatidylethanolamine | Golgi_Apparatus | - | PCCGCIGL_06308 | -
rxn09508_g0: Glycolipid 1,2-alpha-D-mannosyltransferase, Golgi apparatus | GDP_mannose + alpha D mannosyl3 beta D mannosyl diacetylchitodiphosphodolichol -> GDP + H plus + alpha D Mannosyl4 beta D mannosyl diacetylchitobiosyldiphosphodolichol | Golgi_Apparatus | - | PCCGCIGL_03960 or PCCGCIGL_04132 or PCCGCIGL_01991 or PCCGCIGL_07374 or PCCGCIGL_07308 or PCCGCIGL_07341 | -
rxn09546_c0: lipid phosphate phosphatase, yeast-specific | 0.01 diacylglycerol_pyrophosphate + H2O -> H plus + 0.01 Phosphatidate yeast specific + Phosphate | cytosol | - | PCCGCIGL_01689 or PCCGCIGL_06117 | -
rxn09296_z6: hydrogen peroxide reductase thioredoxin peroxisomal | H2O2 + Reduced thioredoxin <-> 2 H2O + Oxidized thioredoxin | peroxisome | 1.11.1.- | PCCGCIGL_06388 or PCCGCIGL_07679 | -
rxn09296_z5: Thioredoxin nuclear irreversible | H2O2 + Reduced thioredoxin -> 2 H2O + Oxidized thioredoxin | nucleus | 1.11.1.- | PCCGCIGL_06388 or PCCGCIGL_04779 | -
rxn09586_c0: mannose-inositol phosphorylceramide synthase (ceramide-1, 26C), yeast-specific | GDP_mannose + 0.01 Inositol phosphorylceramide ceramide 1 26C yeast specific -> GDP + H plus + 0.01 mannose inositol phosphorylceramide ceramide 1 26C yeast specific | cytosol | - | PCCGCIGL_02175 or PCCGCIGL_07360 | -
rxn13354_c0: Mannose-inositol phosphorylceramide, ceramide-1 (26C) phospholipase C | H2O + 0.01 mannose inositol phosphorylceramide ceramide 1 26C yeast specific -> Ceramide 1 Sphinganine n C26 0 + H plus + mannose 1D myo Inositol 1 phosphate | cytosol | - | PCCGCIGL_01725 | -
rxn09587_c0: mannose-inositiol phophorylceramide synthase (ceramide-1, 24C), yeast-specific | GDP_mannose + 0.01 Inositol phosphorylceramide ceramide 1 24C yeast specific -> GDP + H plus + 0.01 mannose inositol phosphorylceramide ceramide 1 24C yeast specific | cytosol | - | PCCGCIGL_02175 or PCCGCIGL_07360 | -
rxn09559_c0: 3',5'-cyclic-nucleotide phosphodiesterase | 3 5 Cyclic CMP + H2O -> CMP + H plus | cytosol | - | PCCGCIGL_03394 | -
rxn09467_z6: Fatty acid oxidation (double bond on odd num. carbon), peroxisomal | 8 CoA + 8 H2O + 8 NAD + 7 O2 + Octadecenoyl_CoA -> 9 Acetyl_CoA + 7 H2O2 + 8 H plus + 8 NADH | peroxisome | - | PCCGCIGL_00576 or PCCGCIGL_04444 or PCCGCIGL_00502 or PCCGCIGL_04586 | -
rxn08857_m0: Lysyl tRNA synthetase mitochondrial | ATP + L_Lysine + tRNALys -> AMP + L Lysine tRNA Lys + PPi | mitochondria | 6.1.1.6 | PCCGCIGL_04075 | -
rxn30050_c0: Phosphofructokinase | ATP + D Tagatose 6 phosphate -> ADP + D-Tagatose 1,6-biphosphate + H plus | cytosol | 2.7.1.11 | PCCGCIGL_00133 or PCCGCIGL_06872 | -
rxn00550_c0: Fructose 2 6 bisphosphate 2 phosphatase | D Fructose 2 6 bisphosphate + H2O -> D fructose 6 phosphate + Phosphate | cytosol | 3.1.3.46 | PCCGCIGL_01962 | -
rxn09560_c0: 3',5'-cyclic-nucleotide phosphodiesterase | 3 5 Cyclic IMP + H2O -> H plus + IMP | cytosol | - | PCCGCIGL_03394 | -
rxn09296_m0: hydrogen peroxide reductase thioredoxin mitochondrial | H2O2 + Reduced thioredoxin <-> 2 H2O + Oxidized thioredoxin | mitochondria | 1.11.1.- | PCCGCIGL_00057 or PCCGCIGL_05186 | -
rxn13288_e0: fecosterol ester hydrolase yeast specific extracellular | 0.01 fecosterol ester yeast specific + H2O -> 0.01 Fecosterol + H plus + 0.02 Palmitate + 0.655 hexadecenoate + 0.01 hexacosanoate + 0.03 Octadecanoate (n-C18:0) + 0.27 octadecenoate + 0.015 Myristic_acid | extra_organism | - | PCCGCIGL_06265 | -
rxn09616_c0: mevalonate kinase (ctp) | CTP + Mevalonic_acid -> 5_phosphomevalonate + CDP + H plus | cytosol | - | PCCGCIGL_07032 | -
rxn13288_c0: fecosterol ester hydrolase, yeast-specific | 0.01 fecosterol ester yeast specific + H2O -> 0.01 Fecosterol + H plus + 0.02 Palmitate + 0.655 hexadecenoate + 0.01 hexacosanoate + 0.03 Octadecanoate (n-C18:0) + 0.27 octadecenoate + 0.015 Myristic_acid | cytosol | - | PCCGCIGL_03756 | -
rxn10075_c0: 2,3-diketo-5-methylthio-1-phosphopentane degradation reaction | 2 3 diketo5 methylthio 1 phosphopentane + 3 H2O -> 4 methylthio 2 oxobutyrate + Formate + 6 H plus + Phosphate | cytosol | - | PCCGCIGL_04789 or PCCGCIGL_03242 | -
rxn13349_c0: Mannose-(inositol-P)2-ceramide, ceramide-2 (24C) phospholipase C | H2O + 0.01 mannose inositol P2 ceramide ceramide 2 24C yeast specific -> Ceramide 2 Phytosphingosine n C24 0 + H plus + Mannose inositol P2 | cytosol | - | PCCGCIGL_01725 | -
rxn39072_c0: Ceramide-2 synthase (24C) | tetracosanoyl-CoA (n-C24:0CoA) + Phytosphingosine -> Ceramide 2 Phytosphingosine n C24 0 + CoA + H plus | cytosol | - | PCCGCIGL_03627 | -
rxn00609_c0: myo Inositol 1 phosphate synthase | D glucose 6 phosphate -> Inositol 1 phosphate | cytosol | - | PCCGCIGL_04490 | -
rxn13417_c0: zymosterol ester hydrolase, yeast-specific | H2O + 0.01 zymosterol ester yeast specific -> H plus + 0.02 Palmitate + 0.655 hexadecenoate + 0.01 hexacosanoate + 0.03 Octadecanoate (n-C18:0) + 0.27 octadecenoate + 0.015 Myristic_acid + 0.01 Zymosterol | cytosol | - | PCCGCIGL_03756 | -
rxn13417_e0: zymosterol ester hydrolase yeast specific extracellular | H2O + 0.01 zymosterol ester yeast specific -> H plus + 0.02 Palmitate + 0.655 hexadecenoate + 0.01 hexacosanoate + 0.03 Octadecanoate (n-C18:0) + 0.27 octadecenoate + 0.015 Myristic_acid + 0.01 Zymosterol | extra_organism | - | PCCGCIGL_06265 | -
rxn13336_c0: lanosterol ester hydrolase, yeast-specific | H2O + 0.01 lanosterol ester yeast specific -> H plus + 0.02 Palmitate + 0.655 hexadecenoate + 0.01 hexacosanoate + 0.01 Lanosterol + 0.03 Octadecanoate (n-C18:0) + 0.27 octadecenoate + 0.015 Myristic_acid | cytosol | - | PCCGCIGL_03756 | -
rxn13336_e0: lanosterol ester hydrolase yeast specific extracellular | H2O + 0.01 lanosterol ester yeast specific -> H plus + 0.02 Palmitate + 0.655 hexadecenoate + 0.01 hexacosanoate + 0.01 Lanosterol + 0.03 Octadecanoate (n-C18:0) + 0.27 octadecenoate + 0.015 Myristic_acid | extra_organism | - | PCCGCIGL_06265 | -
rxn13258_e0: ergosterol ester hydrolase yeast specific extracellular | 0.01 ergosterol_ester + H2O -> 0.01 Ergosterol + H plus + 0.02 Palmitate + 0.655 hexadecenoate + 0.01 hexacosanoate + 0.03 Octadecanoate (n-C18:0) + 0.27 octadecenoate + 0.015 Myristic_acid | extra_organism | - | PCCGCIGL_06265 | -
rxn09296_c0: hydrogen peroxide reductase (thioredoxin) | H2O2 + Reduced thioredoxin -> 2 H2O + Oxidized thioredoxin | cytosol | 1.11.1.- | PCCGCIGL_06388 | -
rxn00547_c0: hexokinase D fructoseATP | ATP + D_Fructose -> ADP + D fructose 6 phosphate + H plus | cytosol | 2.7.1.1, 2.7.1.4 | PCCGCIGL_04495 | -
rxn08066_c0: adentylate kinase (GTP) | AMP + GTP <-> ADP + GDP | cytosol | - | PCCGCIGL_07464 | -
rxn13348_c0: Mannose-(inositol-P)2-ceramide, ceramide-1 (26C) phospholipase C | H2O + 0.01 mannose inositol P2 ceramide ceramide 1 26C yeast specific -> Ceramide 1 Sphinganine n C26 0 + H plus + Mannose inositol P2 | cytosol | - | PCCGCIGL_01725 | -
rxn30058_c0: ribokinase | ATP + D_Ribose -> ADP + alpha-D-Ribose 5-phosphate + H plus | cytosol | 2.7.1.15 | PCCGCIGL_01858 | -
rxn09466_z6: Fatty acid oxidation (double bonds on even num. carbon), peroxisomal | 8 CoA + 8 H2O + 8 NAD + 2 NADPH + 8 O2 + Octadecynoyl_CoA -> 9 Acetyl_CoA + 8 H2O2 + 6 H plus + 8 NADH + 2 NADP | peroxisome | - | PCCGCIGL_00576 or PCCGCIGL_04444 or PCCGCIGL_00502 or PCCGCIGL_04586 or PCCGCIGL_04337 | -
rxn30013_c0: Dihydroneopterin monophosphate dephosphorylase | Dihydroneopterin monophosphate + H2O -> Dihydroneopterin + Phosphate | cytosol | - | PCCGCIGL_03881 | -
rxn30425_z7: phosphatidylserine decarboxylase yeast specific vacuolar | 0.01 ps_BS + H plus -> CO2 + 0.01 psetha_BS | vacuole | - | PCCGCIGL_06308 | -
rxn13187_m0: 2-hexaprenyl-3-methyl-6-methoxy-1,4-benzoquinone monooxygenase, mitochondrial | 2 Hexaprenyl 3 methyl 6 methoxy 1 4 benzoquinone + 0.5 O2 -> 2 Hexaprenyl 3 methyl 5 hydroxy 6 methoxy 1 4 benzoquinone | mitochondria | - | PCCGCIGL_01787 or PCCGCIGL_00404 or PCCGCIGL_07505 or PCCGCIGL_05133 or PCCGCIGL_05655 or PCCGCIGL_02234 or PCCGCIGL_02619 | -
rxn08066_m0: adentylate kinase (GTP) | AMP + GTP <-> ADP + GDP | mitochondria | - | PCCGCIGL_07777 | -
rxn13327_c0: inositol phosphorylceramide, ceramide-1 (26C) phospholipase C | H2O + 0.01 Inositol phosphorylceramide ceramide 1 26C yeast specific -> Ceramide 1 Sphinganine n C26 0 + H plus + Inositol 1 phosphate | cytosol | - | PCCGCIGL_01725 | -
rxn13328_c0: inositol phosphorylceramide, ceramide-2 (24C) phospholipase C | H2O + 0.01 Inositol phosphorylceramide ceramide 2 24C yeast specific -> Ceramide 2 Phytosphingosine n C24 0 + H plus + Inositol 1 phosphate | cytosol | - | PCCGCIGL_01725 | -
rxn30079_c0: 5'-methylthioadenosine phosphorylase | 5_Methylthioadenosine + Phosphate -> Adenine + 5-Methylthio-5-deoxy-D-ribose 1-phosphate | cytosol | - | PCCGCIGL_06260 | -
rxn09606_c0: Ceramide-1 synthase (26C) | Hexacosanoyl_CoA + Sphinganine -> Ceramide 1 Sphinganine n C26 0 + CoA + H plus | cytosol | - | PCCGCIGL_03627 | -
rxn01150_c0: D arabinose 1 dehydrogenase NADP | D_Arabinose + NADP -> D Arabinono 1 4 lactone + H plus + NADPH | cytosol | 1.1.1.117 | PCCGCIGL_02245 | -
rxn01960_c0: D arabinono 1 4 lactone oxidase | D Arabinono 1 4 lactone + O2 -> D erythro Ascorbate + H2O2 | cytosol | - | PCCGCIGL_02569 | -
rxn13331_c0: inositol phosphorylceramide, ceramide-3 (26C) phospholipase C | H2O + 0.01 Inositol phosphorylceramide ceramide 3 26C yeast specific -> Ceramide 3 Phytosphingosine n C26 0OH + H plus + Inositol 1 phosphate | cytosol | - | PCCGCIGL_01725 | -
rxn13184_c0: 1,6-beta-glucan synthase | UDP_glucose -> 1 6 beta D Glucan + H plus + UDP | cytosol | - | PCCGCIGL_04603 | -
rxn03892_m0: trans pentaprenyltranstransferase mitochondrial | Isopentenyldiphosphate + All trans Pentaprenyl diphosphate C25H41O7P2 -> all trans Hexaprenyl diphosphate + PPi | mitochondria | 2.5.1.-, 2.5.1.33 | PCCGCIGL_02344 | -
rxn13311_m0: Heme O monooxygenase, mitochondrial | Heme O + NADH + O2 -> H2O + Heme A C49H55FeN4O6 + NAD | mitochondria | - | PCCGCIGL_00153 or PCCGCIGL_05660 or PCCGCIGL_07851 | -
rxn13395_c0: sirohydrochlorin dehydrogenase | NADP + Precorrin_2 -> H plus + NADPH + Sirohydrochlorin | cytosol | - | PCCGCIGL_00447 | -
rxn08067_m0: adentylate kinase ITP mitochondrial | AMP + ITP <-> ADP + IDP | mitochondria | - | PCCGCIGL_07777 | -
rxn00973_c0: aconitase | Citrate <-> Isocitrate | cytosol | 4.2.1.3 | PCCGCIGL_08127 | -
rxn09487_m0: D1-pyrroline-5-carboxylate dehydrogenase, mitochondrial | L Glutamate5 semialdehyde + H2O + NADP -> L_Glutamate + 2 H plus + NADPH | mitochondria | - | PCCGCIGL_06099 | -
rxn30081_m0: ornithine transacetylase irreversible mitochondrial | N_Acetylornithine + L_Glutamate -> N Acetyl L glutamate + 2,5-Diaminopentanoate | mitochondria | - | PCCGCIGL_06627 | -
rxn00061_c0: ATP diphosphohydrolase | ATP + 2 H2O -> AMP + 2 H plus + 2 Phosphate | cytosol | 3.6.1.5 | PCCGCIGL_04744 | -
rxn09561_c0: 3',5'-cyclic-nucleotide phosphodiesterase | 3 5 Cyclic dAMP + H2O -> dAMP + H plus | cytosol | - | PCCGCIGL_03394 | -
rxn09578_c0: sphingolipid long chain base kinase (phytosphingosine) | ATP + Phytosphingosine -> ADP + H plus + Phytosphingosine 1 phosphate | cytosol | - | PCCGCIGL_03616 or PCCGCIGL_03616 | -
rxn09581_c0: phytosphingosine phosphate lyase | Phytosphingosine 1 phosphate -> 2 Hydroxy hexadecanal + Phosphoethanolamine | cytosol | - | PCCGCIGL_06096 | -
rxn10791_c0: GTP diphosphohydrolase | GTP + 2 H2O -> GMP + 2 H plus + 2 Phosphate | cytosol | - | PCCGCIGL_04744 | -
rxn09562_c0: guanylate kinase (GMP:dATP) | dATP + GMP <-> dADP + GDP | cytosol | - | PCCGCIGL_05837 | -
rxn13329_c0: inositol phosphorylceramide, ceramide-2 (26C) phospholipase C | H2O + 0.01 Inositol phosphorylceramide ceramide 2 26C yeast specific -> Ceramide 2 Phytosphingosine n C26 0 + H plus + Inositol 1 phosphate | cytosol | - | PCCGCIGL_01725 | -
rxn13297_z7: glucan 1 4 alpha glucosidase vacuole | Glycogen + H2O -> D_Glucose | vacuole | - | PCCGCIGL_03994 | -
rxn09465_z6: Fatty acid oxidation (double bond on even and odd num. carbon), peroxisomal | 8 CoA + 8 H2O + 8 NAD + NADPH + 7 O2 + Octadecynoyl_CoA -> 9 Acetyl_CoA + 7 H2O2 + 7 H plus + 8 NADH + NADP | peroxisome | - | PCCGCIGL_00576 or PCCGCIGL_04444 or PCCGCIGL_00502 or PCCGCIGL_04586 or PCCGCIGL_04337 | -
rxn13300_c0: glycogen synthase (UDPGlc) | UDP_glucose -> Glycogen + H plus + UDP | cytosol | - | PCCGCIGL_01995 or PCCGCIGL_02987 | -
rxn00973_m0: Aconitate hydratase | Citrate <-> Isocitrate | mitochondria | 4.2.1.3 | PCCGCIGL_01851 or PCCGCIGL_08127 | -
rxn09615_c0: mevalonate kinase (gtp) | GTP + Mevalonic_acid -> 5_phosphomevalonate + GDP + H plus | cytosol | - | PCCGCIGL_07032 | -
rxn13347_c0: Mannose-(inositol-P)2-ceramide, ceramide-1 (24C) phospholipase C | H2O + 0.01 mannose inositol P2 ceramide ceramide 1 24C yeast specific -> Ceramide 1 Sphinganine n C24 0 + H plus + Mannose inositol P2 | cytosol | - | PCCGCIGL_01725 | -
rxn08453_z6: fatty acid CoA ligase hexadecenoate peroxisomal | ATP + CoA + hexadecenoate <-> AMP + Hexadecenoyl_CoA + PPi | peroxisome | 6.2.1.3 | PCCGCIGL_04700 | -
rxn09470_z6: Fatty acid oxidation (double bond on even num. carbon), peroxisomal | 7 CoA + 7 H2O + Hexadecenoyl_CoA + 7 NAD + NADPH + 7 O2 -> 8 Acetyl_CoA + 7 H2O2 + 6 H plus + 7 NADH + NADP | peroxisome | - | PCCGCIGL_00576 or PCCGCIGL_04444 or PCCGCIGL_00502 or PCCGCIGL_04586 or PCCGCIGL_04337 | -
rxn09469_z6: Fatty acid oxidation (double bond on odd num. carbon), peroxisomal | 7 CoA + 7 H2O + Hexadecenoyl_CoA + 7 NAD + 6 O2 -> 8 Acetyl_CoA + 6 H2O2 + 7 H plus + 7 NADH | peroxisome | - | PCCGCIGL_00576 or PCCGCIGL_04444 or PCCGCIGL_00502 or PCCGCIGL_04586 | -
URC6: URC6URC1 | Uracil <-> 3-Hydroxypropionate + Ribosylurea | cytosol | - | - | -
rxn09540_c0: 1-phosphatidylinositol-4,5-bisphosphate phosphodiesterase, yeast-specific | H2O + 0.01 Phosphatidylinositol 4 5 bisphosphate -> 0.01 1 2 Diacylglycerol yeast specific + H plus + Ins1 4 5P3 | cytosol | - | PCCGCIGL_03531 | -
rxn13367_c0: Alcohol Acetyltransferase (ethanol) | Acetyl_CoA + Ethanol -> Ethyl Acetate + CoA | cytosol | - | PCCGCIGL_06287 | - Closed in the default model.
rxn13217_c0: Ethyl acetate-hydrolyzing esterase | Ethyl Acetate + H2O -> Acetate + Ethanol + H plus | cytosol | - | PCCGCIGL_05659 | - Closed in the default model.
rxn09462_z6: fatty acid oxidation (octanoyl-CoA), peroxisomal | 3 CoA + 3 H2O + 3 NAD + 3 O2 + Octanoyl_CoA -> 4 Acetyl_CoA + 3 H2O2 + 3 H plus + 3 NADH | peroxisome | - | PCCGCIGL_00576 or PCCGCIGL_04444 or PCCGCIGL_04586 | -
rxn13379_c0: phosphatidylinositol-3-phosphate 5-kinase, yeast-specfic | ATP + 0.01 phosphatidyl 1D myo 3 inositol yeast specific -> ADP + H plus + 0.01 1 Phosphatidyl 1D myo inositol 3 5 bisphosphate | cytosol | - | PCCGCIGL_03098 | -
rxn13378_c0: 1-phosphatidylinositol-3,5-bisphosphate 5-phosphatase, yeast-specific | H2O + 0.01 1 Phosphatidyl 1D myo inositol 3 5 bisphosphate -> Phosphate + 0.01 phosphatidyl 1D myo 3 inositol yeast specific | cytosol | - | PCCGCIGL_04153 or PCCGCIGL_00658 | -
rxn13380_c0: 1-phosphatidylinositol-4,5-bisphosphate 5-phosphatase, yeast-specific | H2O + 0.01 Phosphatidylinositol 4 5 bisphosphate -> Phosphate + 0.01 phosphatidyl 1D myo 4 inositol yeast specific | cytosol | - | PCCGCIGL_04153 or PCCGCIGL_02159 or PCCGCIGL_04754 | -
rxn09539_c0: phosphatidylinositol-4-phosphate 5-kinase, yeast-specfic | ATP + 0.01 phosphatidyl 1D myo 4 inositol yeast specific -> ADP + H plus + 0.01 Phosphatidylinositol 4 5 bisphosphate | cytosol | - | PCCGCIGL_07496 | -
rxn08439_z6: peroxisomal acyl CoA thioesterase | Decanoyl_CoA + H2O -> CoA + Decanoate + H plus | peroxisome | 3.1.2.2 | PCCGCIGL_06376 | -
rxn08448_z6: fatty acid CoA ligase decanoate peroxisomal | ATP + CoA + Decanoate <-> AMP + Decanoyl_CoA + PPi | peroxisome | 6.2.1.3 | PCCGCIGL_04700 | -
rxn09535_c0: Phosphatidyl-N-methylethanolamine N-methyltransferase, yeast-specific | S Adenosyl L methionine + 0.01 Phosphatidyl N dimethylethanolamine -> S Adenosyl homocysteine + H plus + 0.01 Lecithin | cytosol | - | PCCGCIGL_00650 | -
rxn08447_z6: peroxisomal acyl CoA thioesterase | H2O + Octanoyl_CoA -> CoA + H plus + octanoate | peroxisome | - | PCCGCIGL_06376 | -
rxn08457_z6: fatty acid CoA ligase octanoate peroxisomal | ATP + CoA + octanoate <-> AMP + Octanoyl_CoA + PPi | peroxisome | 6.2.1.3 | PCCGCIGL_04700 | -
rxn13387_c0: diphosphoinositol-1,3,4,6-tetrakisphosphate synthase | ATP + Inositol 1 3 4 5 6 pentakisphosphate -> ADP + Diphosphoinositol_tetrakisphosphate | cytosol | - | PCCGCIGL_02785 | -
rxn13386_c0: diphosphoinositol-1,3,4,6-tetrakisphosphate diphosphohydrolase | H2O + Diphosphoinositol_tetrakisphosphate -> H plus + Inositol 1 3 4 5 6 pentakisphosphate + Phosphate | cytosol | - | PCCGCIGL_00539 | -
rxn30057_c0: riboflavin synthase | 2 6 7 Dimethyl 8 1 D ribityllumazine -> 4-(1-D-Ribitylamino)-5-aminouracil + Riboflavin | cytosol | 2.5.1.9 | PCCGCIGL_04874 | -
rxn30056_c0: riboflavin synthase | 4-(1-D-Ribitylamino)-5-aminouracil + 3 4 dihydroxy 2 butanone4 phosphate -> 6 7 Dimethyl 8 1 D ribityllumazine + 2 H2O + Phosphate | cytosol | 2.5.1.9 | PCCGCIGL_02489 | -